546269.21 (emmamglass/ProbioticsAndWomensHealth), a genome-scale metabolic model of Filifactor alocis ATCC 35896: subsystems with one or two reactions
The model file names no subsystems; reactions are grouped by the subsystem or pathway that their identifiers have in BiGG, VMH, KEGG or MetaCyc, so a group may be only a fragment of its pathway.
The model names genes by KEGG entries, such as faa:HMPREF0389_00744. These are probably homologs, not this organism's own genes.

fatty acid beta-oxidation II (peroxisome)
1. Acyl-Coa Oxidase (rxn35693_c), EC 1.3.3.6
   O2 + Hexanoyl-CoA -> H2O2 + (2E)-Hexenoyl-CoA  (cytosol)
   Genes: faa:HMPREF0389_00744 or fnu:FN1424 or ctc:CTC_01387

Aminobenzoate degradation
1. vanillin:NAD oxidoreductase (rxn03969_c), EC 1.2.1.67
   Vanillin + H2O + NAD <-> Vanillate + NADH + 2 H+  (cytosol)
   Genes: phr:C6569_00880 or pstg:E8M01_18255
2. Acylamide aminohydrolase (rxn03869_c), EC 3.5.1.4
   Benzamide + H2O -> NH3 + Benzoate  (cytosol)
   Genes: lagg:B0E33_10030

Pentose and glucuronate interconversions
1. 2,5-dioxopentanoate:NADP+ 5-oxidoreductase (rxn00196_c), EC 1.2.1.26, 1.2.1.3
   2,5-Dioxopentanoate + NADP + H2O <-> NADPH + 2-Oxoglutarate + 2 H+  (cytosol)
   Genes: faa:HMPREF0389_01027

beta-Alanine metabolism
1. 3-aminopropanal:NAD+ oxidoreductase (rxn31895_c), EC 1.2.1.-, 1.2.1.19, 1.2.1.3
   3-Aminopropanal + H2O + NAD <-> beta-Alanine + NADH + 2 H+  (cytosol)
   Genes: faa:HMPREF0389_01027
2. Malonyl-CoA Decarboxylase (rxn32740_c), EC 4.1.1.9
   H+ + Malonyl-CoA -> CO2 + Acetyl-CoA  (cytosol)
   Genes: sme:SMa0151

Limonene and pinene degradation
1. Aldehyde:NAD+ oxidoreductase (rxn04234_c), EC 1.2.1.3
   Perillaldehyde + H2O + NAD <-> Perillic acid + NADH + 2 H+  (cytosol)
   Genes: faa:HMPREF0389_01027

Ascorbate and aldarate metabolism
1. D-Glucuronolactone:NAD+ oxidoreductase (rxn02122_c), EC 1.2.1.3
   Glucurone + 2 H2O + NAD <-> D-Glucarate + NADH + 3 H+  (cytosol)
   Genes: faa:HMPREF0389_01027

Carbon fixation pathways in prokaryotes
1. Nadh-Dependent Fumarate Reductase (rxn27866_c), EC 1.3.1.6
   Succinate + NAD <-> Fumarate + NADH + H+  (cytosol)
   Genes: hho:HydHO_0552 or aae:aq_835

Biosynthesis of unsaturated fatty acids
1. rxn07573 (rxn07573_c), EC 1.1.1.-
   3-Oxostearoyl-CoA + NADPH + H+ <-> 3-Hydroxystearoyl-CoA + NADP  (cytosol)
   Genes: faa:HMPREF0389_00930 or faa:HMPREF0389_00904 or faa:HMPREF0389_01112

superpathway of seleno-compound metabolism
1. O3-Acetyl-L-serine acetate-lyase (adding hydrogen sulfide) (rxn35480_c), EC 2.5.1.47
   Selenide + O-Acetyl-L-serine <-> Selenocysteine + Acetate  (cytosol)
   Genes: faa:HMPREF0389_00735

Streptomycin biosynthesis
1. Hexokinase (rxn34232_c), EC 2.7.1.1, 2.7.1.2
   D-Glucose + ATP <-> D-glucose-6-phosphate + ADP + H+  (cytosol)
   Genes: upi:EJG51_007175
2. Dtdp-Glucose 4,6-Dehydratase (rxn33182_c), EC 4.2.1.46
   dTDPglucose -> dTDP-4-oxo-6-deoxy-D-glucose + H2O  (cytosol)
   Genes: fnu:FN1299

Citrate cycle (TCA cycle)
1. Fumarate Hydratase (rxn33856_c), EC 4.2.1.2
   L-Malate <-> H2O + Fumarate  (cytosol)
   Genes: ccv:CCV52592_0433
2. Pyruvic Carboxylase (rxn28116_c), EC 6.4.1.1
   H2CO3 + ATP + Pyruvate -> ADP + Phosphate + Oxaloacetate + H+  (cytosol)
   Genes: faa:HMPREF0389_00473 or tsi:TSIB_0231

Aminoacyl-tRNA biosynthesis
1. Glu-Trna(Gln):L-Glutamine Amido-Ligase(Adp-Forming) (rxn10534_c), EC 6.3.5.7
   Glu-tRNA(Gln) + H2O + ATP + L-Glutamine <-> Gln-tRNA(Gln) + ADP + Phosphate + L-Glutamate + H+  (cytosol)
   Genes: faa:HMPREF0389_00479 or faa:HMPREF0389_00480 or faa:HMPREF0389_00478
2. Asp-tRNA(Asn):L-glutamine amido-ligase (ADP-forming) (rxn11595_c), EC 6.3.5.6
   Asn-tRNA(Asn) + ADP + Phosphate + L-Glutamate + 2 H+ <-> Asp-tRNA(Asn) + H2O + ATP + L-Glutamine  (cytosol)
   Genes: faa:HMPREF0389_00479 or faa:HMPREF0389_00480 or faa:HMPREF0389_00478

D-Alanine metabolism
1. ALAR (rxn38030_c), EC 5.1.1.1
   L-Alanine <-> D-Alanine  (cytosol)
   Genes: faa:HMPREF0389_00347 or rrs:RoseRS_2559 or faa:HMPREF0389_01376
2. ALAALAr (rxn38070_c), EC 6.3.2.4
   ATP + 2 D-Alanine -> ADP + Phosphate + H+ + Ala-Ala  (cytosol)
   Genes: emt:CPZ25_010890 or faa:HMPREF0389_00532

Taurine and hypotaurine metabolism
1. Acetyl-Coa:Phosphate Acetyltransferase (rxn34298_c), EC 2.3.1.8
   Phosphate + Acetyl-CoA <-> Acetylphosphate + CoA  (cytosol)
   Genes: faa:HMPREF0389_00940
2. Acetate Kinase (Ec:2.7.2.1) (rxn34299_c), EC 2.7.2.15
   ATP + Acetate <-> ADP + Acetylphosphate  (cytosol)
   Genes: faa:HMPREF0389_01658 or acom:CEW83_03290

Fatty acid elongation
1. Acetyl-Coa C-Acyltransferase, Putative / 3-Ketoacyl-Coa Thiolase, Putative (rxn19980_c), EC 2.3.1.16, 2.3.1.9
   Acetyl-CoA + Butyryl-CoA <-> 3-Oxohexanoyl-CoA + CoA  (cytosol)
   Genes: faa:HMPREF0389_00745

Biosynthesis of ansamycins
1. 1-deoxy-1-imino-D-erythrose 4-phosphate synthase (rxn38499_c), EC 2.2.1.1
   Aminofructose 6-phosphate + ribose-5-phosphate <-> Iminoerythrose 4-phosphate + Sedoheptulose7-phosphate  (cytosol)
   Genes: faa:HMPREF0389_01124 or faa:HMPREF0389_01123

Carbon fixation in photosynthetic organisms
1. Transketolase, Putative (rxn31366_c), EC 2.2.1.1
   D-fructose-6-phosphate + Glyceraldehyde3-phosphate <-> D-Erythrose4-phosphate + D-Xylulose5-phosphate  (cytosol)
   Genes: faa:HMPREF0389_01124 or faa:HMPREF0389_01123
2. Sedoheptulose 1,7-Bisphosphate D-Glyceraldehyde-3-Phosphate-Lyase (rxn31868_c), EC 4.1.2.-, 4.1.2.13
   Glycerone-phosphate + D-Erythrose4-phosphate <-> Sedoheptulose 1,7-bisphosphate  (cytosol)
   Genes: faa:HMPREF0389_00042

Styrene degradation
1. Acrylamidase (rxn38278_c), EC 3.5.1.4
   Acrylamide + H2O -> Acrylate + NH3  (cytosol)
   Genes: lagg:B0E33_10030
2. rxn03799 (rxn03799_c), EC 2.8.3.12
   Acetyl-CoA + Acrylate <-> Acrylyl-CoA + Acetate  (cytosol)
   Genes: faa:HMPREF0389_01469 or faa:HMPREF0389_01470

Phenylpropanoid biosynthesis
1. Beta-D-Glucosyl-2-Coumarinate Glucohydrolase (rxn33569_c), EC 3.2.1.21
   beta-D-Glucosyl-2-coumarinate + H2O <-> 2-Coumarinate + beta-D-Glucose  (cytosol)
   Genes: noa:BKM31_32915
2. S-Adenosyl-L-Methionine:Caffeoyl-Coa 3-O-Methyltransferase (rxn33703_c), EC 2.1.1.104
   5-Hydroxyferuloyl-CoA + S-Adenosyl-L-methionine <-> Sinapoyl-CoA + S-Adenosyl-homocysteine + H+  (cytosol)
   Genes: bce:BC4378

pyruvate fermentation to acetate and lactate I
1. Pyruvate Dehydrogenase (rxn30418_c), EC 1.2.1.-, 1.2.1.M10, 1.2.4.1
   NAD + CoA + Pyruvate <-> NADH + CO2 + Acetyl-CoA  (cytosol)
   Genes: tpe:Tpen_1824

superpathway of cytosolic glycolysis (plants), pyruvate dehydrogenase and TCA cycle
1. 2-Oxoglutarate dehydrogenase complex (rxn17745_c), EC 1.2.1.M9, 1.2.4.2, 1.8.1.4
   NAD + CoA + 2-Oxoglutarate <-> NADH + CO2 + Succinyl-CoA  (cytosol)
   Genes: tpe:Tpen_1824

molybdenum cofactor biosynthesis
1. Adenylyl-Molybdopterin:Molybdate Molybdate Transferase (Amp-Forming) (rxn16583_c), EC 2.10.1.1
   Molybdate + 5'-O-{[({[(5aR,8R,9aR)-2-amino-4-oxo-6-sulfanyl-7-sulfido-3,5,5a,8,9a,10-hexahydro-4H-pyrano[3,2-g]pteridin-8-yl]methoxy}phosphinato)oxy]phosphinato}adenosine + H+ <-> Mo-molybdopterin + H2O + AMP  (cytosol)
   Genes: iva:Isova_2221 or aai:AARI_04680

citrate lyase activation
1. Atp:3'-Dephospho-Coa 5-Triphosphoribosyltransferase (rxn09320_c), EC 2.4.2.52, 2.7.8.25
   ATP + Dephospho-CoA <-> 2'-(5''-triphosphoribosyl)-3'-dephospho-CoA + Adenine  (cytosol)
   Genes: auh:AWM75_07060

enterobacterial common antigen biosynthesis
1. Udp-N-Acetyl-D-Glucosamine:Undecaprenyl-Phosphate N-Acetyl-D-Glucosamine Phosphotransferase (rxn08040_c), EC 2.7.8.33
   UDP-N-acetylglucosamine + Undecaprenylphosphate <-> Undecaprenyl diphospho N-acetyl-glucosamine + UMP  (cytosol)
   Genes: faa:HMPREF0389_00982

Lysine degradation
1. 2,5-Diaminohexanoate:NAD+ oxidoreductase (deaminating) (rxn03204_c), EC 1.4.1.12
   2,5-Diaminohexanoate + H2O + NAD <-> 2-Amino-5-oxohexanoate + NADH + NH3 + H+  (cytosol)
   Genes: faa:HMPREF0389_01077
2. 2,5-Diaminohexanoate:NADP+ oxidoreductase (deaminating) (rxn03205_c), EC 1.4.1.12
   H2O + NADP + 2,5-Diaminohexanoate <-> NADPH + NH3 + H+ + 2-Amino-5-oxohexanoate  (cytosol)
   Genes: faa:HMPREF0389_01077

Butirosin and neomycin biosynthesis
1. FMNH2:NAD+ oxidoreductase (rxn03974_c), EC 1.5.1.-, 1.5.1.29, 1.5.1.39
   NAD + FMNH2 <-> NADH + FMN + H+  (cytosol)
   Genes: ebm:SG0102_24590
2. FMN reductase (rxn13939_c), EC 1.5.1.-, 1.5.1.29, 1.5.1.38
   NADPH + FMN + H+ <-> NADP + FMNH2  (cytosol)
   Genes: ebm:SG0102_24590

S-methyl-5'-thioadenosine degradation III
1. S-Methyl-5'-Thioadenosine Amidohydrolase (rxn16503_c), EC 3.5.4.31
   H2O + H+ + 5-Methylthioadenosine <-> 5'-Deoxy-5'-methylthioinosine + NH3  (cytosol)
   Genes: faa:HMPREF0389_00514

acetyl-CoA fermentation to butanoate II
1. (S)-3-Hydroxybutanoyl-CoA:NADP+ oxidoreductase (rxn03861_c), EC 1.1.1.157, 1.1.1.36
   3-Hydroxybutanoyl-CoA + NADP <-> NADPH + H+ + Acetoacetyl-CoA  (cytosol)
   Genes: faa:HMPREF0389_00746

Arachidonic acid metabolism
1. Glutathione: 15-HPETE oxidoreductase (rxn04841_c), EC 1.11.1.9
   15(S)-HPETE + 2 GSH -> Oxidized glutathione + 15(S)-HETE + H2O  (cytosol)
   Genes: faa:HMPREF0389_01233
2. Glutathione: 5-HPETE oxidoreductase (rxn04840_c), EC 1.11.1.9
   5(S)-HPETE + 2 GSH -> 5-HETE + H2O + Oxidized glutathione  (cytosol)
   Genes: faa:HMPREF0389_01233

ribose phosphorylation
1. D-Ribose Pyranase (rxn11775_c), EC 5.-.-.-, 5.4.99.-, 5.4.99.62
   Ribose <-> beta-D-Ribofuranose  (cytosol)
   Genes: faa:HMPREF0389_00292

Sphingolipid metabolism
1. Sulfatide sulfohydrolase (rxn06798_c), EC 3.1.6.1, 3.1.6.8
   Sulfatide + H2O <-> Cerebroside + Sulfate + H+  (cytosol)
   Genes: vir:X953_15095

Steroid hormone biosynthesis
1. Estrone 3-sulfate sulfohydrolase (rxn02798_c), EC 3.1.6.1, 3.1.6.2
   Estrone 3-sulfate + H2O -> Estrone + Sulfate + H+  (cytosol)
   Genes: vir:X953_15095

L-lysine biosynthesis I
1. L-Aspartate-4-Semialdehyde Hydro-Lyase (Adding Pyruvate And Cyclizing) (rxn01644_c), EC 4.2.1.52
   Pyruvate + L-Aspartate4-semialdehyde -> Dihydrodipicolinate + 2 H2O + H+  (cytosol)

Tyrosine metabolism
1. 4-Hydroxyphenylpyruvate:oxygen oxidoreductase (decarboxylating) (rxn00033_c), EC 1.2.3.13
   2 p-hydroxyphenylpyruvate + O2 -> 2 4-Hydroxyphenylacetate + 2 CO2  (cytosol)

mevalonate pathway II (archaea)
1. phosphomevalonate decarboxylase (rxn20838_c)
   5-phosphomevalonate + H+ -> H2O + CO2 + Isopentenyl phosphate  (cytosol)

pyoverdine I biosynthesis
1. RXN-11126 (rxn21417_c)
   2 N5-formyl-N5-hydroxy-L-ornithine + L-Lysine + L-2,4-Diaminobutyrate + L-Glutamate + L-Arginine + 2 L-Serine + L-Tyrosine + 2 L-Threonine <-> ferribactin + 12 H2O  (cytosol)
2. rxn42091_c
   11 ATP + L-Glutamate + L-Lysine + L-Arginine + 2 L-Serine + L-Tyrosine + 2 L-Threonine + L-2,4-Diaminobutyrate + 2 N5-formyl-N5-hydroxy-L-ornithine <-> H2O + 11 PPi + 11 AMP + 22 H+ + ferribactin  (cytosol)

4-aminophenol degradation
1. benzene-1,4-diol synthase (rxn42899_c), EC 3.5.4.-
   p-Aminophenol + H2O + H+ <-> Quinol + NH3  (cytosol)

L-proline biosynthesis II (from arginine)
1. Citrullinase (rxn32164_c), EC 3.5.1.20
   H2O + 2 H+ + Citrulline <-> CO2 + NH3 + Ornithine  (cytosol)

Bisphenol degradation
1. aryl-ester hydrolase (rxn04702_c), EC 3.1.1.-, 3.1.1.2
   H2O + 4-Hydroxyphenylacetate <-> Acetate + Quinol  (cytosol)

9-decynoate biosynthesis
1. acyl-[acyl-carrier-protein] synthetase  (n-C10:0) (rxn08021_c), EC 6.2.1.20
   Decanoate + ATP + ACP <-> PPi + AMP + H+ + Decanoyl-ACP  (cytosol)

nitrogen fixation II (flavodoxin)
1. Reduced Flavodoxin:Dinitrogen Oxidoreductase (Atp-Hydrolysing) (rxn20288_c), EC 1.19.6.1
   H2O + ATP + 7 H+ + N2 + 6 Reduced-flavodoxins <-> ADP + Phosphate + 2 NH3 + 6 Oxidized-flavodoxins  (cytosol)

nitrate reduction II (assimilatory)
1. Ferredoxin-Nitrite Reductase (rxn19701_c), EC 1.7.7.1
   6 Oxidized-ferredoxins + 2 H2O + NH3 <-> 6 Reduced-ferredoxins + 7 H+ + Nitrite  (cytosol)

indole-3-acetate degradation
1. Anthranilate Hydroxylase (rxn17066_c), EC 1.14.12.1
   NADH-P-OR-NOP + O2 + 3 H+ + Anthranilate <-> Catechol + NAD(P)+ + CO2 + NH3  (cytosol)

toluene degradation IV (aerobic) (via catechol)
1. rxn40789_c, EC 1.2.1.85
   2-Hydroxymuconic semialdehyde + H2O + NAD <-> (2Z,4E)-2-hydroxyhexa-2,4-dienedioate + NADH + 2 H+  (cytosol)

iron reduction and absorption
1. RXN-9458.ce (rxn25583_c)
   2 Fe2+ [extracellular] <-> 2 Fe2+ [cytosol]

poly(ribitol phosphate) wall teichoic acid biosynthesis I (B. subtilis)
1. Udp-N-Acetyl-D-Mannosamine:N-Acetyl-Beta-D-Glucosaminyldiphosphoundecaprenol Beta-1,4-N-Acetylmannosaminyltransferase (rxn03852_c), EC 2.4.1.187
   Undecaprenyl diphospho N-acetyl-glucosamine + UDP-N-acetyl-D-mannosamine <-> N-Acetyl-beta-D-mannosaminyl-1,4-N-acetyl-D- glucosaminyldiphosphoundecaprenol + UDP  (cytosol)

rubber biosynthesis
1. Farnesyl Diphosphate:Isopentenyl Diphosphate Farnesyl Cistransferase (rxn03843_c), EC 2.5.1.-
   Isopentenyldiphosphate + Farnesyldiphosphate -> trans,trans,cis-Geranylgeranyl diphosphate + PPi + H+  (cytosol)

2-amino-3-carboxymuconate semialdehyde degradation to glutaryl-CoA
1. rxn44063_c
   NAD + 2-Oxoadipate <-> (3E)-2-oxohex-3-enedioate + NADH + H+  (cytosol)

nitrate reduction I (denitrification)
1. Trans-Rxn0-239.Cp (rxn09004_c)
   Nitrite [extracellular] + Nitrate [extracellular] <-> Nitrite [cytosol] + Nitrate [cytosol]

Monoterpenoid biosynthesis
1. Geranyl-Diphosphate Diphosphate-Lyase [Cyclizing, (-)-Endo-Fenchol-Forming] (rxn01467_c), EC 4.2.3.10
   H2O + Geranyldiphosphate <-> Fenchyl alcohol + PPi + H+  (cytosol)

nitrate reduction V (assimilatory)
1. Nitrite reductase (NAD(P)H) (rxn26394_c), EC 1.7.1.4
   4 H+ + Nitrite + 3 NADH-P-OR-NOP <-> 2 H2O + NH3 + 3 NAD(P)+  (cytosol)

nitrite-dependent anaerobic methane oxidation
1. R09996 (rxn16842_c)
   2 NO <-> O2 + N2  (cytosol)

L-lysine degradation IX
1. L-Lysine:Pyruvate Aminotransferase (rxn39267_c)
   Pyruvate + L-Lysine <-> Allysine + L-Alanine  (cytosol)

Synthesis and degradation of ketone bodies
1. Acetyl-Coa:Acetoacetyl-Coa C-Acetyltransferase (Thioester-Hydrolysing, Carboxymethyl-Forming) (rxn01454_c), EC 2.3.3.10, 4.1.3.5
   H2O + Acetyl-CoA + Acetoacetyl-CoA -> CoA + H+ + HMG-CoA  (cytosol)

orthanilate degradation
1. RXN-13120 (rxn23401_c)
   (2Z,4E)-2-hydroxyhexa-2,4-dienedioate <-> (3E)-2-oxohex-3-enedioate  (cytosol)

superpathway of phospholipid biosynthesis I (bacteria)
1. Rxnqt-4383.M (rxn28238_c), EC 2.3.1.15
   Glycerol-3-phosphate + strcoa <-> CoA + 1-octadecanoyl-sn-glycerol 3-phosphate  (cytosol)

L-lysine degradation XI (mammalian)
1. L-Alpha-Aminoadipate Delta-Semialdehyde:Nad+ Oxidoreductase (rxn17202_c), EC 1.2.1.31
   H2O + Allysine + NAD(P)+ <-> 2 H+ + L-2-Aminoadipate + NADH-P-OR-NOP  (cytosol)

cellulose degradation I (cellulosome)
1. rxn46555_c
   3 H2O + Cellotetraose <-> 4 D-Glucose  (cytosol)